[Clostridium]_aminophilum_RFS29_SEED_model (elenagasl/regolith-fertilization-models): Pentose phosphate pathway
Organism: [Clostridium] aminophilum
9 reactions and 13 genes.
The model file names no subsystems; reactions are grouped by the subsystem or pathway that their identifiers have in BiGG, VMH, KEGG or MetaCyc, so a group may be only a fragment of its pathway.

1. 2 dehydro 3 deoxy D gluconate 6 phosphate D glyceraldehyde 3 phosphate lyase, EC 4.1.2.-, 4.1.2.14
   2-Keto-3-deoxy-6-phosphogluconate <=> Pyruvate + Glyceraldehyde3-phosphate  (cytosol_0)
   Genes: fig|1526.33.peg.1849 and fig|1526.33.peg.1849

2. sedoheptulose 7 phosphate D glyceraldehyde 3 phosphate glyceronetransferase, EC 2.2.1.2
   Glyceraldehyde3-phosphate + Sedoheptulose7-phosphate <=> D-fructose-6-phosphate + D-Erythrose4-phosphate  (cytosol_0)
   Genes: fig|1526.33.peg.583 or fig|1526.33.peg.2184

3. Sedoheptulose 7 phosphate D glyceraldehyde 3 phosphate glycolaldehyde transferase, EC 2.2.1.1
   Glyceraldehyde3-phosphate + Sedoheptulose7-phosphate <=> ribose-5-phosphate + D-Xylulose5-phosphate  (cytosol_0)
   Genes: fig|1526.33.peg.1227 or fig|1526.33.peg.1253 or fig|1526.33.peg.1254

4. ATP:D-ribose 5-phosphotransferase, EC 2.7.1.15
   ATP + D-Ribose <=> ADP + H+ + ribose-5-phosphate  (cytosol_0)
   Genes: fig|1526.33.peg.1132

5. ATP D ribose 5 phosphate diphosphotransferase, EC 2.7.6.1
   ATP + ribose-5-phosphate <=> AMP + H+ + PRPP  (cytosol_0)
   Genes: fig|1526.33.peg.87 or fig|1526.33.peg.1245

6. D-Ribulose-5-phosphate 3-epimerase, EC 5.1.3.1
   D-Ribulose5-phosphate <=> D-Xylulose5-phosphate  (cytosol_0)
   Genes: fig|1526.33.peg.105 or fig|1526.33.peg.1340

7. ATP R glycerate 2 phosphotransferase, EC 2.7.1.-, 2.7.1.165, 2.7.1.31
   ATP + Glycerate <=> ADP + H+ + 2-Phospho-D-glycerate  (cytosol_0)
   Genes: fig|1526.33.peg.2458

8. 6-Phospho-D-glucono-1,5-lactone lactonohydrolase, EC 3.1.1.31
   H2O + 6-phospho-D-glucono-1-5-lactone => H+ + 6-Phospho-D-gluconate  (cytosol_0)
   Genes: fig|1526.33.peg.1675

9. Deoxyribokinase, EC 2.7.1.15
   ADP + H+ + deoxyribose-5-phosphate <=> ATP + Thyminose  (cytosol_0)
   Genes: fig|1526.33.peg.1132